blankName (kaist-sbml/BtaSBML2964): Carnitine shuttle (peroxisomal)
Organism: Homo sapiens
8 reactions and 7 genes.

1. MAR03027
   L-carnitine [cytosol] + malonyl-carnitin [peroxisome] <=> L-carnitine [peroxisome] + malonyl-carnitin [cytosol]
   Evidence: PMID 14598172, 18406340, 6361812, 8132483, 1735445, 1988962, 2351134, 2355017, 7892212
   MetaNetX MNXR105420

2. palmitoyl-CoA:L-carnitine O-palmitoyltransferase (MAR03028), EC 2.3.1.21
   CoA + malonyl-carnitin <=> L-carnitine + malonyl-CoA  (peroxisome)
   Genes: CPT1A or CPT1C or CPT1B
   Evidence: PMID 1735445, 1988962, 2355017, 6361812, 7892212
   KEGG R01923; MetaNetX MNXR105343, MNXR107232

3. MAR03029
   L-carnitine [cytosol] + O-acetylcarnitine [peroxisome] <=> L-carnitine [peroxisome] + O-acetylcarnitine [cytosol]
   Genes: CRAT
   Evidence: PMID 14598172, 1735445, 18406340, 1988962, 2351134, 2355017, 6361812, 7892212, 8132483
   MetaNetX MNXR96898

4. Acetyl-CoA:carnitine O-acetyltransferase (MAR03030), EC 2.3.1.7
   CoA + O-acetylcarnitine <=> acetyl-CoA + L-carnitine  (peroxisome)
   Genes: CRAT
   Evidence: PMID 2351134, 12562770, 14598172, 2351134, 6361812, 8132483
   KEGG R02396; MetaNetX MNXR96926

5. MAR03033
   L-carnitine [cytosol] + L-octanoylcarnitine [peroxisome] <=> L-carnitine [peroxisome] + L-octanoylcarnitine [cytosol]
   Genes: SLC25A20 or SLC25A29
   Evidence: PMID 14598172, 18406340, 6361812, 8132483, 1735445, 1988962, 2351134, 2355017, 7892212
   MetaNetX MNXR105416

6. Octanoyl-CoA:L-carnitine O-octanoyltransferase (MAR03034), EC 2.3.1.137
   CoA + L-octanoylcarnitine <=> L-carnitine + octanoyl-CoA  (peroxisome)
   Genes: CROT
   Evidence: PMID 1735445, 1988962, 2355017, 6361812, 7892212
   KEGG R03779; MetaNetX MNXR108416, MNXR96425

7. MAR03035
   L-carnitine [cytosol] + O-propanoylcarnitine [peroxisome] <=> L-carnitine [peroxisome] + O-propanoylcarnitine [cytosol]
   Genes: SLC25A20 or SLC25A29
   MetaNetX MNXR96897

8. MAR03037, EC 2.3.1.137
   CoA + O-propanoylcarnitine <=> L-carnitine + propanoyl-CoA  (peroxisome)
   Genes: CRAT
   Evidence: PMID 2351134, 12562770
   MetaNetX MNXR124918